Cardiolipin Biosynthesis CL(15:1(9Z)/15:1(11Z)/16:1(11Z)/26:0) (PW012151)

Organism: Saccharomyces cerevisiae S288C
Source: YMDB

Proteins
Probable 1-acyl-sn-glycerol-3-phosphate acyltransferase (SLC1, YDL052C, P33333); Glycerol-3-phosphate O-acyltransferase 1 (GPT1, YBL011W, P32784); Glycerol-3-phosphate O-acyltransferase 2 (GPT2, YKR067W, P36148); Lysophospholipid acyltransferase (ALE1, YOR175C, Q08548); CDP-diacylglycerol--glycerol-3-phosphate 3-phosphatidyltransferase (PGS1, YCL004W, P25578); Phosphatidate cytidylyltransferase (CDS1, YBR029C, P38221); Cardiolipin synthase (CRD1, YDL142C, Q07560); Lipase 5 (TGL5, YOR081C, Q12043); Lipase 4 (TGL4, YKR089C, P36165); Phosphatidylglycerophosphatase GEP4, mitochondrial (GEP4, YHR100C, P38812); Taz1p (N1NWI7); Cld1p (N1P9W4); Mitochondrial distribution and morphology protein 35 (MDM35, YKL053C-A, O60200); Mitochondrial distribution and morphology protein 10 (MDM10, YAL010C, P18409); Maintenance of mitochondrial morphology protein 1 (MMM1, YLL006W, P41800); Mitochondrial distribution and morphology protein 34 (MDM34, YGL219C, P53083); Phosphatidate cytidylyltransferase, mitochondrial (TAM41, YGR046W, P53230); Protein UPS1, mitochondrial (UPS1, YLR193C, Q05776); Lysophosphatidic acid:oleoyl-CoA acyltransferase 1 (LOA1, YPR139C, Q06508); Mitochondrial distribution and morphology protein 12 (MDM12, YOL009C, Q92328)

Metabolites
Coenzyme A; Glycerol 3-phosphate; Pyrophosphate; LPA(16:0/0:0); Cytidine triphosphate; Palmityl-CoA; Dihydroxyacetone phosphate; Cytidine monophosphate; NADPH; NADP; hexadec-2-enoyl-CoA; palmitoyl-CoA; hydron; water; phosphate; PA(16:0/16:1(9Z)); CL(15:1(9Z)/15:1(11Z)/16:1(11Z)/26:0); 1-MLCL(0:0/16:0/16:0/16:0); 2-MLCL(16:0/16:0/16:0/0:0); CDP-DG(15:1(9Z)/15:1(11Z)); CDP-DG(16:1(11Z)/26:0); PA(15:1(9Z)/15:1(11Z)); PGP(15:1(9Z)/15:1(11Z)); PG(15:1(9Z)/15:1(11Z)); Glycerone phosphate

Reactions of these enzymes among the pathway's metabolites
1. PA(15:1(9Z)/15:1(11Z)) + Hydrogen Ion + Cytidine triphosphate => Pyrophosphate + CDP-DG(15:1(9Z)/15:1(11Z)); enzyme: Phosphatidate cytidylyltransferase (CDS1), Phosphatidate cytidylyltransferase, mitochondrial (TAM41)
2. CDP-DG(15:1(9Z)/15:1(11Z)) + Glycerol 3-phosphate => PGP(15:1(9Z)/15:1(11Z)) + Hydrogen Ion + Cytidine monophosphate; enzyme: CDP-diacylglycerol--glycerol-3-phosphate 3-phosphatidyltransferase (PGS1)
3. PGP(15:1(9Z)/15:1(11Z)) + Water => Phosphate + PG(15:1(9Z)/15:1(11Z)); enzyme: Phosphatidylglycerophosphatase GEP4, mitochondrial (GEP4)
4. PG(15:1(9Z)/15:1(11Z)) + CDP-DG(16:1(11Z)/26:0) => Cytidine monophosphate + Hydrogen Ion + CL(15:1(9Z)/15:1(11Z)/16:1(11Z)/26:0); enzyme: Cardiolipin synthase (CRD1)
5. CL(15:1(9Z)/15:1(11Z)/16:1(11Z)/26:0) => 1-MLCL(0:0/16:0/16:0/16:0); enzyme: Cld1p (N1P9W4)
6. 2-MLCL(16:0/16:0/16:0/0:0) => CL(15:1(9Z)/15:1(11Z)/16:1(11Z)/26:0); enzyme: Taz1p (N1NWI7)